RA9 (SystemsBioinformatics/pub-data): formaldehyde assimilation II (RuMP Cycle)
Organism: Pseudomonas putida KT2440
5 reactions and 4 genes.

reaction | equation | compartment | EC | gene rule | PMID
TRANSALDOL-RXN: transaldolase | Sedoheptulose7-phosphate + D-glyceraldehyde 3-phosphate <-> D-erythrose 4-phosphate + beta-D-fructofuranose 6-phosphate | system | 2.2.1.2 | PP_2168 | -
2TRANSKETO-RXN: transketolase;D-fructose 6-phosphate:D-glyceraldehyde-3-phosphate glycolaldehydetransferase | D-erythrose 4-phosphate + D-xylulose 5-phosphate <-> beta-D-fructofuranose 6-phosphate + D-glyceraldehyde 3-phosphate | system | 2.2.1.1 | PP_4965 | -
1TRANSKETO-RXN: sedoheptulose-7-phosphate:D-glyceraldehyde-3-phosphate glycoaldehyde transferase;transketolase | Sedoheptulose7-phosphate + D-glyceraldehyde 3-phosphate <-> ribose-5-phosphate + D-xylulose 5-phosphate | system | 2.2.1.1 | PP_4965 | -
RIB5PISOM-RXN: ribose-5-phosphate isomerase A;ribose 5-phosphate isomerase | ribose-5-phosphate <-> D-ribulose 5-phosphate | system | 5.3.1.6 | PP_5150 | -
RIBULP3EPIM-RXN: ribulose phosphate 3-epimerase;ribulose-phosphate 3-epimerase;pentose-5-phosphate 3-epimerase | D-ribulose 5-phosphate <-> D-xylulose 5-phosphate | system | 5.1.3.1 | PP_0415 | -

Genes: PP_2168, PP_4965, PP_0415, PP_5150